One subsystem of KBase model GCF_000016405.1, a genome-scale metabolic model of Cereibacter sphaeroides ATCC 17025: 3 reactions and 5 genes.
The model file names no subsystems; reactions are grouped by the subsystem or pathway that their identifiers have in BiGG, VMH, KEGG or MetaCyc, so a group may be only a fragment of its pathway.

reaction | equation | compartment | EC | gene rule | PMID
(R)-3-Hydroxybutanoate:NAD+ oxidoreductase | NAD + (R)-3-Hydroxybutanoate <-> NADH + H+ + Acetoacetate | cytosol | 1.1.1.30 | RSPH17025_RS19890 and RSPH17025_RS07680 | -
succinyl-CoA:acetoacetate CoA-transferase | Succinyl-CoA + Acetoacetate <-> Succinate + Acetoacetyl-CoA | cytosol | 2.8.3.5 | RSPH17025_RS15880 or RSPH17025_RS15875 | -
(S)-3-hydroxy-3-methylglutaryl-CoA acetoacetate-lyase (acetyl-CoA-forming) | HMG-CoA <-> Acetyl-CoA + Acetoacetate | cytosol | 4.1.3.4 | RSPH17025_RS10260 | -

Subsystem: Synthesis and degradation of ketone bodies